output_orthofinder_from_IAI1 (PaulineGHG/aucomana): peptidoglycan maturation (meso-diaminopimelate containing)
Organism: an organism or community that the file does not name
4 reactions and 9 genes.

1. beta-lactamase/D-alanine carboxypeptidase (RXN-16649)
   a nascent peptidoglycan with (L-alanyl-γ-D-glutamyl-meso-2,6-diaminopimeloyl-D-alanyl-D-alanine) pentapeptide + H2O → a nascent peptidoglycan with (L-alanyl-γ-D-glutamyl-meso-2,6-diaminopimeloyl-D-alanine) tetrapeptide + D-alanine  (cytosol)
   Genes: (UTI89_C3615) or (UTI89_C0391) or (UTI89_C0634) or (UTI89_C2208 and UTI89_C4750) or (UTI89_C0842)

2. L,D-carboxypeptidase A (RXN-16664)
   H2O + a nascent peptidoglycan with (L-alanyl-γ-D-glutamyl-meso-2,6-diaminopimeloyl-D-alanine) tetrapeptide → a nascent peptidoglycan with (L-alanyl-γ-D-glutamyl-meso-2,6-diaminopimelate) tripeptide + D-alanine  (cytosol)
   Genes: UTI89_C1378

3. fused glycosyl transferase; transpeptidase (RXN-16650)
   a nascent peptidoglycan with (L-alanyl-γ-D-glutamyl-meso-2,6-diaminopimeloyl-D-alanyl-D-alanine) pentapeptide + ditrans,octacis-undecaprenyldiphospho-[(N-acetyl-β-D-glucosaminyl)-(1,4)-]-N-acetyl-α-D-muramoyl-L-alanyl-γ-D-glutamyl-meso-2,6-diaminopimeloyl-D-alanyl-D-alanine → a nascent peptidoglycan with (L-alanyl-γ-D-glutamyl-meso-2,6-diaminopimeloyl-D-alanyl-D-alanine) pentapeptide + di-trans,octa-cis-undecaprenyl diphosphate  (cytosol)
   Genes: (UTI89_C0164) or (UTI89_C3644)

4. peptidoglycan transpeptidase (Gram-negative bacteria) (RXN-16659)
   a peptidoglycan with (L-alanyl-γ-D-glutamyl-meso-2,6-diaminopimeloyl-D-alanine) tetrapeptide + a nascent peptidoglycan with (L-alanyl-γ-D-glutamyl-meso-2,6-diaminopimeloyl-D-alanyl-D-alanine) pentapeptide → a nascent peptidoglycan with D,D cross-links (meso-diaminopimelate containing) + D-alanine  (cytosol)
   Genes: (UTI89_C3615) or (UTI89_C0391) or (UTI89_C0634) or (UTI89_C2208 and UTI89_C4750) or (UTI89_C0842)